TCA cycle IV (2-oxoglutarate decarboxylase) in an organism or community that the file does not name
Subsystem of GCA_010120595.1 (dienerlab/2026_strain_course), a genome-scale metabolic model of an organism or community that the file does not name. It holds 16 reactions and 4 genes.

- H2O + Acetyl-CoA + Oxaloacetate → H+ + CoA + Citrate in the cytosol. acetyl-CoA:oxaloacetate C-acetyltransferase (thioester-hydrolysing) (EC 2.3.3.3, 2.3.3.16, 2.3.3.1), encoded by CP038020_1_1811. KEGG R00351; MetaNetX MNXR96920.
- Citrate ⇌ Isocitrate in the cytosol. citrate hydroxymutase (EC 4.2.1.3), encoded by CP038020_1_1812. KEGG R01324; MetaNetX MNXR95384.
- NADP + Isocitrate → CO2 + NADPH + 2-Oxoglutarate in the cytosol. Isocitrate:NADP+ oxidoreductase (decarboxylating) (EC 1.1.1.42), encoded by CP038020_1_1810. KEGG R00267; MetaNetX MNXR100781.
- NADP + Isocitrate ⇌ H+ + NADPH + Oxalosuccinate in the cytosol. Isocitrate:NADP+ oxidoreductase (decarboxylating) (EC 1.1.1.42), encoded by CP038020_1_1810. KEGG R01899; MetaNetX MNXR105340.
- H+ + Oxalosuccinate → CO2 + 2-Oxoglutarate in the cytosol. oxalosuccinate carboxy-lyase (2-oxoglutarate-forming) (EC 1.1.1.42), encoded by CP038020_1_1810. KEGG R00268; MetaNetX MNXR105305.
- NADP + D-threo-Isocitric acid ⇌ H+ + NADPH + Oxalosuccinate in the cytosol. Isocitrate:NADP+ oxidoreductase (EC 1.1.1.42), encoded by CP038020_1_1810.
- NADP + D-erythro-Isocitric acid ⇌ H+ + NADPH + Oxalosuccinate in the cytosol. Isocitrate:NADP+ oxidoreductase (EC 1.1.1.42), encoded by CP038020_1_1810.
- Isocitrate ⇌ H2O + cis-Aconitate in the cytosol. isocitrate hydro-lyase (cis-aconitate-forming) (EC 4.2.1.3), encoded by CP038020_1_1812. KEGG R01900; MetaNetX MNXR95387.
- Citrate ⇌ H2O + cis-Aconitate in the cytosol. citrate hydro-lyase (cis-aconitate-forming) (EC 4.2.1.3), encoded by CP038020_1_1812. KEGG R01325; MetaNetX MNXR95386.
- D-threo-Isocitric acid ⇌ H2O + cis-Aconitate in the cytosol. isocitrate hydro-lyase (cis-aconitate-forming) (EC 4.2.1.3), encoded by CP038020_1_1812.
- D-erythro-Isocitric acid ⇌ H2O + cis-Aconitate in the cytosol. isocitrate hydro-lyase (cis-aconitate-forming) (EC 4.2.1.3), encoded by CP038020_1_1812.
- Citrate ⇌ D-threo-Isocitric acid in the cytosol. citrate hydroxymutase (EC 4.2.1.3), encoded by CP038020_1_1812.
- NADP + D-threo-Isocitric acid → CO2 + NADPH + 2-Oxoglutarate in the cytosol. Isocitrate:NADP+ oxidoreductase (decarboxylating) (EC 1.1.1.42), encoded by CP038020_1_1810.
- Citrate ⇌ D-erythro-Isocitric acid in the cytosol. citrate hydroxymutase (EC 4.2.1.3), encoded by CP038020_1_1812.
- NADP + D-erythro-Isocitric acid → CO2 + NADPH + 2-Oxoglutarate in the cytosol. Isocitrate:NADP+ oxidoreductase (decarboxylating) (EC 1.1.1.42), encoded by CP038020_1_1810.
- H2O + NADP + 4-Oxobutanoate → 2 H+ + NADPH + Succinate in the cytosol. Succinate-semialdehyde:NADP+ oxidoreductase (EC 1.2.1.16), encoded by CP038020_1_1807. KEGG R00714; MetaNetX MNXR104541.

Genes: CP038020_1_1810, CP038020_1_1811, CP038020_1_1807, CP038020_1_1812